AGORA2 Escherichia coli TW10828: NAD metabolism
Organism: Escherichia coli TW10828
18 reactions and 16 genes.

reaction | equation | compartment | EC | gene rule | PMID
L-aspartate oxidase | L-aspartate + H2O + O2 → Hydrogen peroxide + Ammonium + Oxaloacetate | cytosol | 1.4.3.16 | TW10828_RS0111235 | -
L-aspartate oxidase | L-aspartate + Fumarate → H+ + Iminoaspartate + Succinate | cytosol | 1.4.3.16 | - | -
quinolinate synthase | Dihydroxyacetone phosphate + Iminoaspartate → 2 H2O + phosphate + quinolinate(2-) | cytosol | 4.1.99.- | 913089.3.2468.peg | -
Nicotinate-Nucleotide Diphosphorylase (Carboxylating) | 2 H+ + 5-Phospho-alpha-D-ribose 1-diphosphate + quinolinate(2-) → CO2 + Nicotinate D-ribonucleotide + Diphosphate | cytosol | 2.4.2.19 | 913089.3.3102.peg | -
Nicotinate-Nucleotide Adenylyltransferase | ATP + H+ + Nicotinate D-ribonucleotide → Deamino-NAD+ + Diphosphate | cytosol | 2.7.7.1, 2.7.7.18 | 913089.3.3839.peg | -
NAD synthase (nh3) | ATP + Deamino-NAD+ + Ammonium → AMP + H+ + NAD+ + Diphosphate | cytosol | 6.3.1.5, 6.3.5.1 | 913089.3.2830.peg | -
Nicotinate-nucleotide dimethylbenzimidazole phosphoribosyltransferase | 5,6-Dimethylbenzimidazole + Nicotinate D-ribonucleotide → N1-(5-Phospho-alpha-D-ribosyl)-5,6-dimethylbenzimidazole + H+ + Nicotinate | cytosol | 2.4.2.21 | TW10828_RS0111825 | -
NAPRTase | H+ + Nicotinate + 5-Phospho-alpha-D-ribose 1-diphosphate → Nicotinate D-ribonucleotide + Diphosphate | cytosol | 2.4.2.11 | TW10828_RS0116280 | -
Nicotinate D-Ribonucleotide Phosphohydrolase | H2O + Nicotinate D-ribonucleotide → Nicotinate D-ribonucleoside + phosphate | cytosol | 3.1.3.-, 3.1.3.5 | TW10828_RS0101865 | -
nucleotide phosphatase | H+ + Nicotinate + alpha-D-Ribose 1-phosphate ⇌ Nicotinate D-ribonucleoside + phosphate | cytosol | 2.4.2.1 | TW10828_RS0104440 | -
L-aspartate oxidase | L-aspartate + O2 → Hydrogen peroxide + H+ + Iminoaspartate | cytosol | 1.4.3.16 | 913089.3.2209.peg | -
NAD Kinase | ATP + NAD+ → ADP + H+ + NADP+ | cytosol | 2.7.1.23 | TW10828_RS0122110 | -
NAD kinase (dTTP) | dTTP + NAD+ → dTDP + H+ + NADP+ | cytosol | 2.7.1.23 | TW10828_RS0122110 | -
nicotinamide-nucleotide adenylyltransferase | ATP + H+ + NMN → NAD+ + Diphosphate | cytosol | 2.7.7.1, 2.7.7.18 | TW10828_RS0104470 | -
NMN phosphatase | ADP + H+ + NMN → ATP + N-Ribosylnicotinamide | cytosol | 3.1.3.2 | TW10828_RS0104470 | -
Purine-Nucleoside Phosphorylase | phosphate + N-Ribosylnicotinamide ⇌ H+ + Nicotinamide + alpha-D-Ribose 1-phosphate | cytosol | 2.4.2.-, 2.4.2.1 | TW10828_RS0104440 | -
nicotinamidase | H2O + Nicotinamide → Nicotinate + Ammonium | cytosol | 3.5.1.19 | TW10828_RS0114300 | -
NAD(P) transhydrogenase (B-specific) | NAD+ + NADPH ⇌ NADH + NADP+ | cytosol | 1.6.1.1 | TW10828_RS0120420 or TW10828_RS0115155 or TW10828_RS0115160 | -